One subsystem of AGORA2 Escherichia coli 1 2264, a genome-scale metabolic model of Escherichia coli 1 2264, version 2.01: 32 reactions and 52 genes.

1. Alditol:NADP+ 1-oxidoreductase
   Glycitol + NADP+ <=> Aldose + H+ + NADPH  (cytosol)
   Genes: WP_001058807.1

2. Alditol:NAD+ 1-oxidoreductase
   Glycitol + NAD+ <=> Aldose + H+ + NADH  (cytosol)
   Genes: WP_001058807.1

3. alpha-D-Glucose:NADP+ 1-oxidoreductase
   NADP+ + D-glucitol <=> D-glucose + H+ + NADPH  (cytosol)
   Genes: WP_001058807.1

4. xylose isomerase, EC 5.3.1.5
   D-glucose <=> D-Fructose  (cytosol)
   Genes: (EC12264_RS16660 or WP_001149592.1) or (EC12264_RS08820 or WP_000790013.1)

5. Hexokinase (D-Fructose:ATP), EC 2.7.1.1, 2.7.1.4
   ATP + D-Fructose => ADP + D-Fructose 6-phosphate + H+  (cytosol)

6. ADP:D-fructose-6-phosphate 1-phosphotransferase
   ADP + D-Fructose 6-phosphate <=> AMP + D-Fructose 1,6-bisphosphate + H+  (cytosol)
   Genes: WP_000621652.1 or WP_001300603.1 or WP_000350263.1 or EC12264_RS20515 or EC12264_RS10210

7. mannitol-1-phosphate 5-dehydrogenase, EC 1.1.1.17
   D-Mannitol 1-phosphate + NAD+ <=> D-Fructose 6-phosphate + H+ + NADH  (cytosol)
   Genes: (WP_000645440.1 or EC12264_RS16830 or WP_071524575.1) or (WP_071524575.1 or EC12264_RS16830 or WP_000645440.1)

8. Mannose-6-Phosphate Isomerase, EC 5.3.1.8
   D-Mannose 6-phosphate <=> D-Fructose 6-phosphate  (cytosol)
   Genes: WP_001170701.1 or EC12264_RS11640 or EC12264_RS19860

9. sorbitol-6-phosphate dehydrogenase, EC 1.1.1.140
   NAD+ + D-Sorbitol 6-phosphate <=> D-Fructose 6-phosphate + H+ + NADH  (cytosol)
   Genes: EC12264_RS03370 or EC12264_RS03370

10. Ketohexokinase, EC 2.7.1.3
   ATP + D-Fructose => ADP + D-Fructose 1-phosphate + H+  (cytosol)
   Genes: EC12264_RS09090

11. D-Fructose 1-Phosphate D-Glyceraldehyde-3-Phosphate-Lyase, EC 4.1.2.13
   D-Fructose 1-phosphate <=> Dihydroxyacetone phosphate + D-Glyceraldehyde  (cytosol)
   Genes: EC12264_RS04525

12. L-fuculose 1-phosphate aldolase, EC 4.1.2.17
   L-Fuculose 1-phosphate <=> Dihydroxyacetone phosphate + (S)-lactaldehyde  (cytosol)
   Genes: EC12264_RS03880 or EC12264_RS14575

13. Rhamnulose-1-phosphate aldolase, EC 4.1.2.19
   L-Rhamnulose 1-phosphate <=> Dihydroxyacetone phosphate + (S)-lactaldehyde  (cytosol)
   Genes: WP_001179722.1 or EC12264_RS09465

14. Triokinase, EC 2.7.1.28
   ATP + D-Glyceraldehyde => ADP + Glyceraldehyde 3-phosphate + H+  (cytosol)
   Genes: WP_001299416.1 or WP_000706385.1 or EC12264_RS13390 or EC12264_RS22030 or WP_001350056.1

15. alpha-D-mannosyl-3-phosphoglycerate phosphohydrolase
   2-(alpha-D-Mannosyl)-3-phosphoglycerate + H2O <=> H+ + 2(alpha-D-Mannosyl)-D-glycerate + phosphate  (cytosol)
   Genes: WP_000213425.1

16. ATP:erythritol 4-phosphotransferase
   ATP + Erythritol <=> ADP + D-Erythritol 4-phosphate  (cytosol)
   Genes: WP_000136788.1 or EC12264_RS09335

17. Fructose-2, 6-Bisphosphate 2-Phosphatase, EC 3.1.3.46
   beta-D-fructofuranose 2,6-bisphosphate(4-) + H2O => D-Fructose 6-phosphate + phosphate  (cytosol)
   Genes: EC12264_RS21890

18. L-fucose isomerase, EC 5.3.1.25
   L-fucose <=> L-fuculose  (cytosol)
   Genes: EC12264_RS03910 or WP_000700892.1

19. L-fuculokinase, EC 2.7.1.51
   ATP + L-fuculose => ADP + L-Fuculose 1-phosphate + H+  (cytosol)
   Genes: WP_000808376.1 or EC12264_RS03915

20. Fucokinase, EC 2.7.1.52
   ATP + L-fucose => ADP + L-Fucose 1-phosphate + H+  (cytosol)
   Genes: EC12264_RS19305 or WP_000091263.1

21. Hexokinase (D-Mannose:ATP), EC 2.7.1.1, 2.7.1.7
   ATP + D-Mannose => ADP + H+ + D-Mannose 6-phosphate  (cytosol)

22. Phosphomannomutase, EC 5.4.2.8
   D-Mannose 1-phosphate <=> D-Mannose 6-phosphate  (cytosol)
   Genes: EC12264_RS19865

23. Mannose-1-Phosphate Guanylyltransferase (GDP), EC 2.7.7.22
   GDP + H+ + D-Mannose 1-phosphate => GDP-alpha-D-mannose(2-) + phosphate  (cytosol)
   Genes: EC12264_RS19860 or EC12264_RS19860

24. GDP-D-Mannose Dehydratase, EC 4.2.1.47
   GDP-alpha-D-mannose(2-) => GDP-4-dehydro-6-deoxy-alpha-D-mannose(2-) + H2O  (cytosol)
   Genes: EC12264_RS19840 or WP_000048190.1

25. GDP-L-Fucose Synthase, EC 1.1.1.271
   GDP-4-dehydro-6-deoxy-alpha-D-mannose(2-) + H+ + NADPH => GDP-L-fucose(2-) + NADP+  (cytosol)
   Genes: EC12264_RS19845

26. Alpha-galactosidase (EC 3.2.1.22)
   H2O + mannotriose (beta-1,4) <=> D-Galactose + Melibiose  (cytosol)
   Genes: EC12264_RS08365

27. mannitol 1 phosphatase
   H2O + D-Mannitol 1-phosphate => D-Mannitol + phosphate  (cytosol)
   Genes: EC12264_RS05125

28. L-rhamnose isomerase, EC 5.3.1.14
   L-Rhamnose <=> L-Rhamnulose  (cytosol)
   Genes: (EC12264_RS09460 or WP_001300077.1) or (EC12264_RS09460 or WP_001300077.1)

29. rhamnulokinase, EC 2.7.1.5
   ATP + L-Rhamnulose => ADP + H+ + L-Rhamnulose 1-phosphate  (cytosol)
   Genes: EC12264_RS09455 or WP_000144076.1

30. salicylaldehyde:NAD+ oxidoreductase
   H2O + NAD+ + Salicylaldehyde <=> 2 H+ + NADH + Salicylic acid, o-Hydroxybenzoic acid  (cytosol)
   Genes: WP_001289162.1 or WP_000799956.1 or EC12264_RS16000

31. L-sorbose 1-phosphate reductase, EC 1.1.1.-
   NADPH + L-Sorbose 1-phosphate <=> NADP+ + D-Sorbitol 6-phosphate  (cytosol)
   Genes: WP_000853221.1

32. Xylitol:NADP+ oxidoreductase, EC 1.1.1.179
   NADP+ + xylitol <=> H+ + NADPH + aldehydo-D-xylose  (cytosol)
   Genes: WP_001058807.1

Subsystem: Fructose and mannose metabolism